1019.50 (emmamglass/PATHGENN): Transport
Organism: Capnocytophaga sputigena
33 reactions.
The model file names no subsystems; reactions are grouped by the subsystem or pathway that their identifiers have in BiGG, VMH, KEGG or MetaCyc, so a group may be only a fragment of its pathway.

1. L-isoleucine transport via diffusion (extracellular to periplasm) (rxn08747_c)
   L-Isoleucine [extracellular] => L-Isoleucine [cytosol]

2. cobalt (Co+2) transport via diffusion (extracellular to periplasm) (rxn08241_c)
   Co2+ [extracellular] => Co2+ [cytosol]

3. Nicotinamide Transport (rxn10867_c)
   Nicotinamide [extracellular] => Nicotinamide [cytosol]

4. L-tyrosine transport via diffusion (extracellular to periplasm) (rxn09339_c)
   L-Tyrosine [extracellular] => L-Tyrosine [cytosol]

5. - (rxn32502_c)
   L-Glutamate [extracellular] + L-Proline [extracellular] => L-Glutamate [cytosol] + L-Proline [cytosol]

6. Trans-Rxnbwi-115362.Ce.Maizeexp.Lys_Lys (rxn10834_c)
   L-Lysine [extracellular] => L-Lysine [cytosol]

7. tryptophan uptake (rxn05222_c)
   L-Tryptophan [extracellular] => L-Tryptophan [cytosol]

8. calcium (Ca+2) transport via diffusion (extracellular to periplasm) (rxn08186_c)
   Ca2+ [extracellular] => Ca2+ [cytosol]

9. L-methionine transport via diffusion (extracellular to periplasm) (rxn08920_c)
   L-Methionine [extracellular] => L-Methionine [cytosol]

10. L-leucine transport via diffusion (extracellular to periplasm) (rxn08786_c)
   L-Leucine [extracellular] => L-Leucine [cytosol]

11. L-proline transport via diffusion (extracellular to periplasm) (rxn09193_c)
   L-Proline [extracellular] => L-Proline [cytosol]

12. manganese transport in via permease (no H+) (rxn08947_c)
   Mn2+ [extracellular] => Mn2+ [cytosol]

13. Riboflavin permease (rxn05224_c)
   Riboflavin [extracellular] => Riboflavin [cytosol]

14. L-threonine transport via diffusion (extracellular to periplasm) (rxn09307_c)
   L-Threonine [extracellular] => L-Threonine [cytosol]

15. TRANS-RXN0-240.cp (rxn29122_c)
   BIOT [extracellular] => BIOT [cytosol]

16. L-arginine transport via diffusion (extracellular to periplasm) (rxn08155_c)
   L-Arginine [extracellular] => L-Arginine [cytosol]

17. phosphate transport via diffusion (extracellular to periplasm) (rxn09121_c)
   Phosphate [extracellular] => Phosphate [cytosol]

18. magnesium transport in/out via permease (no H+) (rxn05616_c), EC 1.A.35.-.-
   Mg [extracellular] => Mg [cytosol]

19. Trans-Rxnbwi-115362.Ce.Maizeexp.Val_Val (rxn05245_c)
   L-Valine [extracellular] => L-Valine [cytosol]

20. Potassium uptake (rxn05206_c), EC 1.A.1.-.-
   K+ [extracellular] => K+ [cytosol]

21. L-histidine transport via diffusion (extracellular to periplasm) (rxn08721_c)
   L-Histidine [extracellular] => L-Histidine [cytosol]

22. Vitamin B6 Transport (Plasma Membrane) (rxn13097_c)
   Pyridoxol [extracellular] => Pyridoxol [cytosol]

23. Folate Transport (Plasma Membrane) (rxn29888_c)
   Folate [extracellular] => Folate [cytosol]

24. chloride (Cl-1) transport via diffusion (extracellular to periplasm) (rxn08234_c)
   Cl- [extracellular] => Cl- [cytosol]

25. Na+ Glutamine symporter (rxn05216_c)
   L-Glutamine [extracellular] + Na+ [extracellular] => L-Glutamine [cytosol] + Na+ [cytosol]

26. L-cysteine transport via diffusion (extracellular to periplasm) (rxn08284_c)
   L-Cysteine [extracellular] => L-Cysteine [cytosol]

27. aspartate-glutamate peroxisomal shuttle (rxn09865_c)
   L-Glutamate [extracellular] + L-Aspartate [extracellular] => L-Glutamate [cytosol] + L-Aspartate [cytosol]

28. glucose transport via diffusion (extracellular to periplasm) (rxn08617_c)
   D-Glucose [extracellular] => D-Glucose [cytosol]

29. L-serine via sodium symport (periplasm) (rxn09247_c)
   L-Serine [extracellular] + Na+ [extracellular] => L-Serine [cytosol] + Na+ [cytosol]

30. L-phenylalanine transport via diffusion (extracellular to periplasm) (rxn09118_c)
   L-Phenylalanine [extracellular] => L-Phenylalanine [cytosol]

31. glycine transport in via sodium symport (periplasm) (rxn08661_c)
   Glycine [extracellular] + Na+ [extracellular] => Glycine [cytosol] + Na+ [cytosol]

32. Hypoxanthine transport via diffusion (extracellular to periplasm) (rxn08737_c)
   HYXN [extracellular] => HYXN [cytosol]

33. Asparagine/Na+ symporter (rxn34491_c)
   L-Asparagine [extracellular] + Na+ [extracellular] => L-Asparagine [cytosol] + Na+ [cytosol]